Cardiolipin Biosynthesis CL(i-12:0/a-13:0/i-16:0/a-25:0) (SMP0049630, PW050538)

Organism: Homo sapiens
Category: Disease

Description
Cardiolipin (CL) is an important component of the inner mitochondrial membrane where it constitutes about 20% of the total lipid composition. It is essential for the optimal function of numerous enzymes that are involved in mitochondrial energy metabolism. (Wikipedia) Cardiolipin biosynthesis occurs mainly in the mitochondria, but there also exists an alternative synthesis route for CDP-diacylglycerol that takes place in the endoplasmic reticulum. This second route may supplement this pathway. All membrane-localized enzymes are coloured dark green in the image. First, dihydroxyacetone phosphate (or glycerone phosphate) from glycolysis is used by the cytosolic enzyme glycerol-3-phosphate dehydrogenase [NAD(+)] to synthesize sn-glycerol 3-phosphate. Second, the mitochondrial outer membrane enzyme glycerol-3-phosphate acyltransferase esterifies an acyl-group to the sn-1 position of sn-glycerol 3-phosphate to form 1-acyl-sn-glycerol 3-phosphate (lysophosphatidic acid or LPA). Third, the enzyme 1-acyl-sn-glycerol-3-phosphate acyltransferase converts LPA into phosphatidic acid (PA or 1,2-diacyl-sn-glycerol 3-phosphate) by esterifying an acyl-group to the sn-2 position of the glycerol backbone. PA is then transferred to the inner mitochondrial membrane to continue cardiolipin synthesis. Fourth, magnesium-dependent phosphatidate cytidylyltransferase catalyzes the conversion of PA into CDP-diacylglycerol. Fifth, CDP-diacylglycerol--glycerol-3-phosphate 3-phosphatidyltransferase synthesizes phosphatidylglycerophosphate (PGP). Sixth, phosphatidylglycerophosphatase and protein-tyrosine phosphatase dephosphorylates PGP to form phosphatidylglycerol (PG). Last, cardiolipin synthase catalyzes the synthesis of cardiolipin by transferring a phosphatidyl group from a second CDP-diacylglycerol to PG. It requires a divalent metal cation cofactor. Newly synthesized cardiolipins undergo remodeling, a process carried out by the enzyme tafazzin. A mutated tafazzin gene disrupts this post-synthetic remodeling and causes Barth syndrome (BTHS), an X-linked human disease (PMID: 16973164). BTHS patients seem to lack acyl specificity and consequently, many potential cardiolipin species can exist (PMID: 16226238).

Proteins
Phosphatidate cytidylyltransferase 2 (CDS2, O95674); Cardiolipin synthase (CRLS1, Q9UJA2); CDP-diacylglycerol--glycerol-3-phosphate 3-phosphatidyltransferase, mitochondrial (PGS1, Q32NB8); Glycerol-3-phosphate acyltransferase 1, mitochondrial (GPAM, Q9HCL2); Glycerol-3-phosphate dehydrogenase [NAD(+)], cytoplasmic (GPD1, P21695); Phosphatidylglycerophosphatase and protein-tyrosine phosphatase 1 (PTPMT1, Q8WUK0); 1-acyl-sn-glycerol-3-phosphate acyltransferase epsilon (AGPAT5, Q9NUQ2)

Metabolites
Anteisotridecanoyl-CoA; CDP-DG(i-12:0/a-13:0); CDP-DG(i-16:0/a-25:0); CL(i-12:0/a-13:0/i-16:0/a-25:0); Coenzyme A; Cytidine monophosphate; Cytidine triphosphate; Dihydroxyacetone phosphate; Glycerol 3-phosphate; Hydrogen Ion; Isododecanoyl-CoA; LPA(i-12:0/0:0); NAD; NADH; PA(i-12:0/a-13:0); PG(i-12:0/a-13:0); PGP(i-12:0/a-13:0); Phosphate; Pyrophosphate; Water

Reactions and transport
1. NADH + Dihydroxyacetone phosphate + Hydrogen Ion => NAD + Glycerol 3-phosphate; enzyme: Glycerol-3-phosphate dehydrogenase [NAD(+)], cytoplasmic (GPD1)
2. Isododecanoyl-CoA + Glycerol 3-phosphate => Coenzyme A + LPA(i-12:0/0:0); enzyme: Glycerol-3-phosphate acyltransferase 1, mitochondrial (GPAM)
3. LPA(i-12:0/0:0) + Anteisotridecanoyl-CoA => Coenzyme A + PA(i-12:0/a-13:0); enzyme: 1-acyl-sn-glycerol-3-phosphate acyltransferase epsilon (AGPAT5)
4. Cytidine triphosphate + PA(i-12:0/a-13:0) => CDP-DG(i-12:0/a-13:0) + Pyrophosphate; enzyme: Phosphatidate cytidylyltransferase 2 (CDS2); EC 2.7.7.41
5. CDP-DG(i-12:0/a-13:0) + Glycerol 3-phosphate => Cytidine monophosphate + PGP(i-12:0/a-13:0); enzyme: CDP-diacylglycerol--glycerol-3-phosphate 3-phosphatidyltransferase, mitochondrial (PGS1); EC 2.7.8.5
6. Water + PGP(i-12:0/a-13:0) => PG(i-12:0/a-13:0) + Phosphate; enzyme: Phosphatidylglycerophosphatase and protein-tyrosine phosphatase 1 (PTPMT1)
7. CDP-DG(i-16:0/a-25:0) + PG(i-12:0/a-13:0) => Cytidine monophosphate + CL(i-12:0/a-13:0/i-16:0/a-25:0); enzyme: Cardiolipin synthase (CRLS1)

Linked pathways
Glycolysis via Dihydroxyacetone phosphate

References
PMID 16678169, PMID 21173190, PMID 22409430, PMID 18238778, PMID 16460752, PMID 24549054, PMID 7772607, PMID 14702039, PMID 17974005